One subsystem of Path2Models BMID000000142141, a genome-scale metabolic model of Klebsiella pneumoniae subsp. pneumoniae 1084: 6 reactions and 9 genes.
The model assigns no subsystems; reactions are grouped by the KEGG pathway of their KEGG reaction, so a group may be only a fragment of its pathway. Arrows are two-way because the pipeline did not curate directions.

- H(+) + beta-D-glucose 6-phosphate(2-) + ADP <=> ATP + D-glucopyranose in the intracellular. ATP:D-glucose 6-phosphotransferase (EC 2.7.1.1, 2.7.1.2), encoded by A79E_1363.
- H2O + 1D-myo-inositol 3-phosphate(2-) <=> myo-inositol + phosphate in the intracellular. 1D-myo-Inositol 3-phosphate phosphohydrolase (EC 3.1.3.25), encoded by A79E_1237 or A79E_3610 or A79E_4734.
- H(+) + NADH(2-) + 2,4,6/3,5-pentahydroxycyclohexanone <=> myo-inositol + NAD(+) in the intracellular. myo-Inositol:NAD+ 2-oxidoreductase (EC 1.1.1.18), encoded by A79E_3751 or A79E_4521.
- H2O + dTDP-4-dehydro-6-deoxy-alpha-D-glucose <=> dTDP-alpha-D-glucose in the intracellular. dTDPglucose 4,6-hydro-lyase (EC 4.2.1.46), encoded by A79E_4900.
- H(+) + diphosphate(3-) + dTDP-alpha-D-glucose <=> H(+) + dTTP(3-) + alpha-D-glucose 1-phosphate(2-) in the intracellular. dTTP:alpha-D-glucose-1-phosphate thymidylyltransferase (EC 2.7.7.24, 2.7.7.33), encoded by A79E_4899.
- beta-D-glucose 6-phosphate(2-) <=> alpha-D-glucose 1-phosphate(2-) in the intracellular. alpha-D-Glucose 1-phosphate 1,6-phosphomutase (EC 5.4.2.2, 5.4.2.5), encoded by A79E_3527.

Subsystem: Streptomycin biosynthesis